Metabolic pathways - Pseudomonas aeruginosa PAO1-VE2 (part 2 of 10)
KEGG pathway paei01100
Organism: Pseudomonas aeruginosa PAO1-VE2 (Prokaryotes > Bacteria > other Gammaproteobacteria > Pseudomonas)
The steps and any description are KEGG's general ones. This genome's genes are matched to them by orthology.

De novo purine biosynthesis, PRPP + glutamine => IMP (module M00048, complete in this genome):
6. Aminoimidazole ribotide <=> 5-Carboxyamino-1-(5-phospho-D-ribosyl)imidazole. ATP + Aminoimidazole ribotide + HCO3- <=> ADP + Orthophosphate + 5-Carboxyamino-1-(5-phospho-D-ribosyl)imidazole (R07404, EC 6.3.4.18). Catalysed by 5-(carboxyamino)imidazole ribonucleotide synthase: purK (N296_5611).
7. 5-Carboxyamino-1-(5-phospho-D-ribosyl)imidazole <=> 1-(5-Phospho-D-ribosyl)-5-amino-4-imidazolecarboxylate (R07405, EC 5.4.99.18). Catalysed by 5-(carboxyamino)imidazole ribonucleotide mutase: purE (N296_5612).
8. 1-(5-Phospho-D-ribosyl)-5-amino-4-imidazolecarboxylate <=> 1-(5'-Phosphoribosyl)-5-amino-4-(N-succinocarboxamide)-imidazole. ATP + 1-(5-Phospho-D-ribosyl)-5-amino-4-imidazolecarboxylate + L-Aspartate <=> ADP + Orthophosphate + 1-(5'-Phosphoribosyl)-5-amino-4-(N-succinocarboxamide)-imidazole (R04591, EC 6.3.2.6). Catalysed by phosphoribosylaminoimidazole-succinocarboxamide synthase: purC (N296_1046).
9. 1-(5'-Phosphoribosyl)-5-amino-4-(N-succinocarboxamide)-imidazole <=> 1-(5'-Phosphoribosyl)-5-amino-4-imidazolecarboxamide. 1-(5'-Phosphoribosyl)-5-amino-4-(N-succinocarboxamide)-imidazole <=> Fumarate + 1-(5'-Phosphoribosyl)-5-amino-4-imidazolecarboxamide (R04559, EC 4.3.2.2). Catalysed by adenylosuccinate lyase: purB (N296_2709).
10. 1-(5'-Phosphoribosyl)-5-amino-4-imidazolecarboxamide <=> 1-(5'-Phosphoribosyl)-5-formamido-4-imidazolecarboxamide. 10-Formyltetrahydrofolate + 1-(5'-Phosphoribosyl)-5-amino-4-imidazolecarboxamide <=> Tetrahydrofolate + 1-(5'-Phosphoribosyl)-5-formamido-4-imidazolecarboxamide (R04560, EC 2.1.2.3). Catalysed by phosphoribosylaminoimidazolecarboxamide formyltransferase / IMP cyclohydrolase: purH (N296_5024).
11. 1-(5'-Phosphoribosyl)-5-formamido-4-imidazolecarboxamide <=> IMP. IMP + H2O <=> 1-(5'-Phosphoribosyl)-5-formamido-4-imidazolecarboxamide (R01127, EC 3.5.4.10). Catalysed by phosphoribosylaminoimidazolecarboxamide formyltransferase / IMP cyclohydrolase: purH.

Valine/isoleucine biosynthesis, pyruvate => valine / 2-oxobutanoate => isoleucine (module M00019, complete in this genome):
1. Pyruvate <=> (S)-2-Acetolactate. (S)-2-Acetolactate + CO2 <=> 2 Pyruvate (R00226, EC 2.2.1.6). Catalysed by acetolactate synthase I/II/III large subunit: N296_1458, N296_2099, N296_3629, N296_4312, ilvB (N296_4859); acetolactate synthase I/III small subunit: ilvN (N296_4858).
2. (S)-2-Acetolactate <=> 3-Hydroxy-3-methyl-2-oxobutanoic acid (R05071, EC 1.1.1.86). Catalysed by ketol-acid reductoisomerase: ilvC (N296_4857).
3. 3-Hydroxy-3-methyl-2-oxobutanoic acid => (R)-2,3-Dihydroxy-3-methylbutanoate. (R)-2,3-Dihydroxy-3-methylbutanoate + NADP+ <=> 3-Hydroxy-3-methyl-2-oxobutanoic acid + NADPH + H+ (R04440, EC 1.1.1.86). Catalysed by ketol-acid reductoisomerase: ilvC.
- Alternative to steps 2-3: (S)-2-Acetolactate => (R)-2,3-Dihydroxy-3-methylbutanoate. (R)-2,3-Dihydroxy-3-methylbutanoate + NADP+ <=> (S)-2-Acetolactate + NADPH + H+ (R04439, EC 1.1.1.86). Catalysed by ketol-acid reductoisomerase: ilvC.
4. (R)-2,3-Dihydroxy-3-methylbutanoate <=> 3-Methyl-2-oxobutanoic acid. (R)-2,3-Dihydroxy-3-methylbutanoate <=> 3-Methyl-2-oxobutanoic acid + H2O (R04441, EC 4.2.1.9). Catalysed by dihydroxy-acid dehydratase: ilvD (N296_362).
5. 3-Methyl-2-oxobutanoic acid <=> L-Valine. L-Valine + 2-Oxoglutarate <=> 3-Methyl-2-oxobutanoic acid + L-Glutamate (R01214, EC 2.6.1.42). Catalysed by branched-chain amino acid aminotransferase: ilvE (N296_5186).
6. New starting compound: 2-Oxobutanoate <=> (S)-2-Aceto-2-hydroxybutanoate. Pyruvate + 2-Oxobutanoate <=> (S)-2-Aceto-2-hydroxybutanoate + CO2 (R08648, EC 2.2.1.6). Catalysed by acetolactate synthase I/II/III large subunit: N296_1458, N296_2099, N296_3629, N296_4312, ilvB; acetolactate synthase I/III small subunit: ilvN.
7. (S)-2-Aceto-2-hydroxybutanoate <=> (R)-3-Hydroxy-3-methyl-2-oxopentanoate (R05069, EC 1.1.1.86). Catalysed by ketol-acid reductoisomerase: ilvC.
8. (R)-3-Hydroxy-3-methyl-2-oxopentanoate => (R)-2,3-Dihydroxy-3-methylpentanoate. (R)-2,3-Dihydroxy-3-methylpentanoate + NADP+ <=> (R)-3-Hydroxy-3-methyl-2-oxopentanoate + NADPH + H+ (R05068, EC 1.1.1.86). Catalysed by ketol-acid reductoisomerase: ilvC.
9. (R)-2,3-Dihydroxy-3-methylpentanoate <=> (S)-3-Methyl-2-oxopentanoic acid. (R)-2,3-Dihydroxy-3-methylpentanoate <=> (S)-3-Methyl-2-oxopentanoic acid + H2O (R05070, EC 4.2.1.9). Catalysed by dihydroxy-acid dehydratase: ilvD.
10. (S)-3-Methyl-2-oxopentanoic acid <=> L-Isoleucine. L-Isoleucine + 2-Oxoglutarate <=> (S)-3-Methyl-2-oxopentanoic acid + L-Glutamate (R02199, EC 2.6.1.42). Catalysed by branched-chain amino acid aminotransferase: ilvE.

Heme biosynthesis, plants and bacteria, glutamate => heme (module M00121, complete in this genome):
1. L-Glutamate <=> L-Glutamyl-tRNA(Glu). tRNA(Glu) + L-Glutamate + ATP <=> L-Glutamyl-tRNA(Glu) + Diphosphate + AMP (R05578, EC 6.1.1.17). Catalysed by glutamyl-tRNA synthetase: gltX (N296_3247).
2. L-Glutamyl-tRNA(Glu) <=> (S)-4-Amino-5-oxopentanoate. L-Glutamyl-tRNA(Glu) + NADPH + H+ <=> (S)-4-Amino-5-oxopentanoate + tRNA(Glu) + NADP+ (R04109, EC 1.2.1.70). Catalysed by glutamyl-tRNA reductase: hemA (N296_4821).
3. (S)-4-Amino-5-oxopentanoate <=> 5-Aminolevulinate. 5-Aminolevulinate <=> (S)-4-Amino-5-oxopentanoate (R02272, EC 5.4.3.8). Catalysed by glutamate-1-semialdehyde 2,1-aminomutase: hemL (N296_4107), N296_4218, N296_5710.
4. 5-Aminolevulinate <=> Porphobilinogen. 2 5-Aminolevulinate <=> Porphobilinogen + 2 H2O (R00036, EC 4.2.1.24). Catalysed by porphobilinogen synthase: hemB (N296_5422).
5. Porphobilinogen <=> Hydroxymethylbilane. 4 Porphobilinogen + H2O <=> Hydroxymethylbilane + 4 Ammonia (R00084, EC 2.5.1.61). Catalysed by hydroxymethylbilane synthase: hemC (N296_5440).
6. Hydroxymethylbilane <=> Uroporphyrinogen III. Hydroxymethylbilane <=> Uroporphyrinogen III + H2O (R03165, EC 4.2.1.75). Catalysed by uroporphyrinogen-III synthase: N296_5439.
7. Uroporphyrinogen III <=> Coproporphyrinogen III. Uroporphyrinogen III <=> Coproporphyrinogen III + 4 CO2 (R03197, EC 4.1.1.37). Catalysed by uroporphyrinogen decarboxylase: hemE (N296_5207).
8. Coproporphyrinogen III <=> Protoporphyrinogen IX. Coproporphyrinogen III + Oxygen <=> Protoporphyrinogen IX + 2 CO2 + 2 H2O (R03220, EC 1.3.3.3). Catalysed by coproporphyrinogen III oxidase: hemF (N296_24). Alternatively: Coproporphyrinogen III + 2 S-Adenosyl-L-methionine <=> Protoporphyrinogen IX + 2 CO2 + 2 L-Methionine + 2 5'-Deoxyadenosine (R06895, EC 1.3.98.3). Catalysed by oxygen-independent coproporphyrinogen III oxidase: hemN (N296_1588).
9. Protoporphyrinogen IX <=> Protoporphyrin. Protoporphyrinogen IX + 3 Acceptor <=> Protoporphyrin + 3 Reduced acceptor (R12605, EC 1.3.99.-). Catalysed by protoporphyrinogen IX oxidase: N296_675.
10. Protoporphyrin <=> Heme. Protoporphyrin + Fe2+ <=> Heme + 2 H+ (R00310, EC 4.98.1.1). Catalysed by protoporphyrin/coproporphyrin ferrochelatase: hemH (N296_4810).

Histidine biosynthesis, PRPP => histidine (module M00026, complete in this genome):
1. 5-Phospho-alpha-D-ribose 1-diphosphate <=> 1-(5-Phospho-D-ribosyl)-ATP. 1-(5-Phospho-D-ribosyl)-ATP + Diphosphate <=> ATP + 5-Phospho-alpha-D-ribose 1-diphosphate (R01071, EC 2.4.2.17). Catalysed by ATP phosphoribosyltransferase: hisG (N296_4594); ATP phosphoribosyltransferase regulatory subunit: hisZ (N296_5111).
2. 1-(5-Phospho-D-ribosyl)-ATP <=> Phosphoribosyl-AMP. 1-(5-Phospho-D-ribosyl)-ATP + H2O <=> Phosphoribosyl-AMP + Diphosphate (R04035, EC 3.6.1.31). Catalysed by phosphoribosyl-ATP pyrophosphohydrolase: hisE (N296_5240).
3. Phosphoribosyl-AMP <=> 5-(5-Phospho-D-ribosylaminoformimino)-1-(5-phosphoribosyl)-imidazole-4-carboxamide. Phosphoribosyl-AMP + H2O <=> 5-(5-Phospho-D-ribosylaminoformimino)-1-(5-phosphoribosyl)-imidazole-4-carboxamide (R04037, EC 3.5.4.19). Catalysed by phosphoribosyl-AMP cyclohydrolase: N296_5239.
4. 5-(5-Phospho-D-ribosylaminoformimino)-1-(5-phosphoribosyl)-imidazole-4-carboxamide <=> N-(5'-Phospho-D-1'-ribulosylformimino)-5-amino-1-(5''-phospho-D-ribosyl)-4-imidazolecarboxamide (R04640, EC 5.3.1.16). Catalysed by phosphoribosylformimino-5-aminoimidazole carboxamide ribotide isomerase: hisA (N296_5314).
5. N-(5'-Phospho-D-1'-ribulosylformimino)-5-amino-1-(5''-phospho-D-ribosyl)-4-imidazolecarboxamide <=> D-erythro-1-(Imidazol-4-yl)glycerol 3-phosphate. N-(5'-Phospho-D-1'-ribulosylformimino)-5-amino-1-(5''-phospho-D-ribosyl)-4-imidazolecarboxamide + L-Glutamine <=> D-erythro-1-(Imidazol-4-yl)glycerol 3-phosphate + 1-(5'-Phosphoribosyl)-5-amino-4-imidazolecarboxamide + L-Glutamate (R04558, EC 4.3.2.10). Catalysed by imidazole glycerol-phosphate synthase subunit HisF: wbuZ (N296_3263), hisF (N296_5313); imidazole glycerol-phosphate synthase subunit HisH: hisH (N296_5316).
6. D-erythro-1-(Imidazol-4-yl)glycerol 3-phosphate <=> 3-(Imidazol-4-yl)-2-oxopropyl phosphate. D-erythro-1-(Imidazol-4-yl)glycerol 3-phosphate <=> 3-(Imidazol-4-yl)-2-oxopropyl phosphate + H2O (R03457, EC 4.2.1.19). Catalysed by imidazoleglycerol-phosphate dehydratase: N296_5317.
7. 3-(Imidazol-4-yl)-2-oxopropyl phosphate <=> L-Histidinol phosphate. L-Histidinol phosphate + 2-Oxoglutarate <=> 3-(Imidazol-4-yl)-2-oxopropyl phosphate + L-Glutamate (R03243, EC 2.6.1.9). Catalysed by histidinol-phosphate aminotransferase: N296_2603, hisC (N296_3276), hisC (N296_4592).
8. L-Histidinol phosphate <=> L-Histidinol. L-Histidinol phosphate + H2O <=> L-Histidinol + Orthophosphate (R03013, EC 3.1.3.15). Catalysed by histidinol-phosphatase: N296_1183, N296_344.
9. L-Histidinol <=> L-Histidinal. L-Histidinol + NAD+ <=> L-Histidinal + NADH + H+ (R03012, EC 1.1.1.23). Catalysed by histidinol dehydrogenase: hisD (N296_4593).
10. L-Histidinal <=> L-Histidine. L-Histidinal + H2O + NAD+ <=> L-Histidine + NADH + H+ (R01163, EC 1.1.1.23). Catalysed by histidinol dehydrogenase: hisD.

Lysine biosynthesis, succinyl-DAP pathway, aspartate => lysine (module M00016, complete in this genome):
1. L-Aspartate <=> 4-Phospho-L-aspartate. ATP + L-Aspartate <=> ADP + 4-Phospho-L-aspartate (R00480, EC 2.7.2.4). Catalysed by aspartate kinase: N296_932.
2. 4-Phospho-L-aspartate <=> L-Aspartate 4-semialdehyde. L-Aspartate 4-semialdehyde + Orthophosphate + NADP+ <=> 4-Phospho-L-aspartate + NADPH + H+ (R02291, EC 1.2.1.11). Catalysed by aspartate-semialdehyde dehydrogenase: asd (N296_3226).
3. L-Aspartate 4-semialdehyde <=> (2S,4S)-4-Hydroxy-2,3,4,5-tetrahydrodipicolinate. L-Aspartate 4-semialdehyde + Pyruvate <=> (2S,4S)-4-Hydroxy-2,3,4,5-tetrahydrodipicolinate + H2O (R10147, EC 4.3.3.7). Catalysed by 4-hydroxy-tetrahydrodipicolinate synthase: dapA (N296_1043), N296_229, N296_4320.
4. (2S,4S)-4-Hydroxy-2,3,4,5-tetrahydrodipicolinate <=> 2,3,4,5-Tetrahydrodipicolinate. 2,3,4,5-Tetrahydrodipicolinate + NAD+ + H2O <=> (2S,4S)-4-Hydroxy-2,3,4,5-tetrahydrodipicolinate + NADH + H+ (R04198, EC 1.17.1.8). Catalysed by 4-hydroxy-tetrahydrodipicolinate reductase: dapB (N296_4924). Alternatively: 2,3,4,5-Tetrahydrodipicolinate + NADP+ + H2O <=> (2S,4S)-4-Hydroxy-2,3,4,5-tetrahydrodipicolinate + NADPH + H+ (R04199, EC 1.17.1.8). Catalysed by 4-hydroxy-tetrahydrodipicolinate reductase: dapB.
5. 2,3,4,5-Tetrahydrodipicolinate <=> N-Succinyl-2-L-amino-6-oxoheptanedioate. Succinyl-CoA + 2,3,4,5-Tetrahydrodipicolinate + H2O <=> CoA + N-Succinyl-2-L-amino-6-oxoheptanedioate (R04365, EC 2.3.1.117). Catalysed by 2,3,4,5-tetrahydropyridine-2,6-dicarboxylate N-succinyltransferase: dapD (N296_3790).
6. N-Succinyl-2-L-amino-6-oxoheptanedioate <=> N-Succinyl-LL-2,6-diaminoheptanedioate. N-Succinyl-LL-2,6-diaminoheptanedioate + 2-Oxoglutarate <=> N-Succinyl-2-L-amino-6-oxoheptanedioate + L-Glutamate (R04475, EC 2.6.1.17). Catalysed by acetylornithine/N-succinyldiaminopimelate aminotransferase: N296_543; N-succinyldiaminopimelate aminotransferase: dapC (N296_3783).
7. N-Succinyl-LL-2,6-diaminoheptanedioate <=> LL-2,6-Diaminoheptanedioate. N-Succinyl-LL-2,6-diaminoheptanedioate + H2O <=> Succinate + LL-2,6-Diaminoheptanedioate (R02734, EC 3.5.1.18). Catalysed by succinyl-diaminopimelate desuccinylase: dapE (N296_1200).
8. LL-2,6-Diaminoheptanedioate <=> meso-2,6-Diaminoheptanedioate (R02735, EC 5.1.1.7). Catalysed by diaminopimelate epimerase: dapF (N296_5458).
9. meso-2,6-Diaminoheptanedioate <=> L-Lysine. meso-2,6-Diaminoheptanedioate <=> L-Lysine + CO2 (R00451, EC 4.1.1.20). Catalysed by diaminopimelate decarboxylase: lysA (N296_5457).

Cobalamin biosynthesis, cobyrinate a,c-diamide => cobalamin (module M00122, complete in this genome):
1. Cob(II)yrinate a,c diamide <=> Adenosyl cobyrinate a,c diamide. 2 ATP + 2 Cob(II)yrinate a,c diamide + [Reduced NADPH---hemoprotein reductase] <=> 2 Triphosphate + 2 Adenosyl cobyrinate a,c diamide + [Oxidized NADPH---hemoprotein reductase] (R12184, EC 2.5.1.17). Catalysed by cob(I)alamin adenosyltransferase: N296_4544; cob(I)alamin adenosyltransferase: cobO (N296_1312).
2. Adenosyl cobyrinate a,c diamide <=> Adenosyl cobyrinate hexaamide. Adenosyl cobyrinate a,c diamide + 4 L-Glutamine + 4 ATP + 4 H2O <=> Adenosyl cobyrinate hexaamide + 4 L-Glutamate + 4 Orthophosphate + 4 ADP (R05225, EC 6.3.5.10). Catalysed by adenosylcobyric acid synthase: cobQ (N296_1317).
3. Adenosyl cobyrinate hexaamide <=> Adenosyl cobinamide. ATP + Adenosyl cobyrinate hexaamide + (R)-1-Aminopropan-2-ol <=> ADP + Orthophosphate + Adenosyl cobinamide (R07302, EC 6.3.1.10). Catalysed by cobalamin biosynthesis protein CobC: N296_1316; adenosylcobinamide-phosphate synthase: cobD (N296_1315).
4. Adenosyl cobinamide <=> Adenosyl cobinamide phosphate. Adenosyl cobinamide + ATP <=> Adenosyl cobinamide phosphate + ADP (R05221, EC 2.7.1.156). Catalysed by adenosylcobinamide kinase / adenosylcobinamide-phosphate guanylyltransferase: N296_1318. Alternatively: Adenosyl cobinamide + GTP <=> Adenosyl cobinamide phosphate + GDP (R06558, EC 2.7.1.156). Catalysed by adenosylcobinamide kinase / adenosylcobinamide-phosphate guanylyltransferase: N296_1318.
- Alternative to steps 3-4: Adenosyl cobyrinate hexaamide <=> Adenosyl cobinamide phosphate. Adenosyl cobyrinate hexaamide + D-1-Aminopropan-2-ol O-phosphate + ATP <=> Adenosyl cobinamide phosphate + ADP + Orthophosphate (R06529, EC 6.3.1.10). Catalysed by cobalamin biosynthesis protein CobC: N296_1316; adenosylcobinamide-phosphate synthase: cobD.
5. Adenosyl cobinamide phosphate <=> Adenosine-GDP-cobinamide. Adenosyl cobinamide phosphate + GTP <=> Adenosine-GDP-cobinamide + Diphosphate (R05222, EC 2.7.7.62). Catalysed by adenosylcobinamide kinase / adenosylcobinamide-phosphate guanylyltransferase: N296_1318.
6. New starting compound: Dimethylbenzimidazole <=> N1-(5-Phospho-alpha-D-ribosyl)-5,6-dimethylbenzimidazole. Nicotinate D-ribonucleotide + Dimethylbenzimidazole <=> Nicotinate + N1-(5-Phospho-alpha-D-ribosyl)-5,6-dimethylbenzimidazole + H+ (R04148, EC 2.4.2.21). Catalysed by nicotinate-nucleotide--dimethylbenzimidazole phosphoribosyltransferase: cobT (N296_1319).
7. N1-(5-Phospho-alpha-D-ribosyl)-5,6-dimethylbenzimidazole <=> alpha-Ribazole. N1-(5-Phospho-alpha-D-ribosyl)-5,6-dimethylbenzimidazole + H2O <=> alpha-Ribazole + Orthophosphate (R04594, EC 3.1.3.73). Catalysed by alpha-ribazole phosphatase: N296_1320.
8. Adenosine-GDP-cobinamide + alpha-Ribazole <=> Cobamide coenzyme. Cobamide coenzyme + GMP <=> Adenosine-GDP-cobinamide + alpha-Ribazole (R05223, EC 2.7.8.26). Catalysed by adenosylcobinamide-GDP ribazoletransferase: cobS (N296_1322).

Pimeloyl-ACP biosynthesis, BioC-BioH pathway, malonyl-ACP => pimeloyl-ACP (module M00572, complete in this genome):
1. Malonyl-[acyl-carrier protein] <=> Malonyl-[acp] methyl ester. S-Adenosyl-L-methionine + Malonyl-[acyl-carrier protein] <=> S-Adenosyl-L-homocysteine + Malonyl-[acp] methyl ester (R09543, EC 2.1.1.197). Catalysed by malonyl-CoA O-methyltransferase: N296_515.
2. Malonyl-[acp] methyl ester <=> 3-Ketoglutaryl-[acp] methyl ester. Malonyl-[acp] methyl ester + Malonyl-[acyl-carrier protein] <=> 3-Ketoglutaryl-[acp] methyl ester + CO2 + Acyl-carrier protein (R10115, EC 2.3.1.179, 2.3.1.41). Catalysed by 3-oxoacyl-[acyl-carrier-protein] synthase I: N296_104, N296_1654; 3-oxoacyl-[acyl-carrier-protein] synthase II: fabF.
3. 3-Ketoglutaryl-[acp] methyl ester <=> 3-Hydroxyglutaryl-[acp] methyl ester. 3-Ketoglutaryl-[acp] methyl ester + NADPH + H+ <=> 3-Hydroxyglutaryl-[acp] methyl ester + NADP+ (R10116, EC 1.1.1.100). Catalysed by 3-oxoacyl-[acyl-carrier protein] reductase: N296_1511, N296_187, fabG, N296_4219, N296_4534, N296_4952, N296_5711.
4. 3-Hydroxyglutaryl-[acp] methyl ester <=> Enoylglutaryl-[acp] methyl ester. 3-Hydroxyglutaryl-[acp] methyl ester <=> Enoylglutaryl-[acp] methyl ester + H2O (R10117, EC 4.2.1.59). Catalysed by 3-hydroxyacyl-[acyl-carrier-protein] dehydratase: fabZ.
5. Enoylglutaryl-[acp] methyl ester <=> Glutaryl-[acp] methyl ester. Enoylglutaryl-[acp] methyl ester + NADPH + H+ <=> Glutaryl-[acp] methyl ester + NADP+ (R10118, EC 1.3.1.10). Catalysed by enoyl-[acyl-carrier protein] reductase I: fabI.
6. Glutaryl-[acp] methyl ester <=> 3-Ketopimeloyl-[acp] methyl ester. Glutaryl-[acp] methyl ester + Malonyl-[acyl-carrier protein] <=> 3-Ketopimeloyl-[acp] methyl ester + CO2 + Acyl-carrier protein (R10119, EC 2.3.1.179, 2.3.1.41). Catalysed by 3-oxoacyl-[acyl-carrier-protein] synthase I: N296_104, N296_1654; 3-oxoacyl-[acyl-carrier-protein] synthase II: fabF.
7. 3-Ketopimeloyl-[acp] methyl ester <=> 3-Hydroxypimeloyl-[acp] methyl ester. 3-Ketopimeloyl-[acp] methyl ester + NADPH + H+ <=> 3-Hydroxypimeloyl-[acp] methyl ester + NADP+ (R10120, EC 1.1.1.100). Catalysed by 3-oxoacyl-[acyl-carrier protein] reductase: N296_1511, N296_187, fabG, N296_4219, N296_4534, N296_4952, N296_5711.
8. 3-Hydroxypimeloyl-[acp] methyl ester <=> Enoylpimeloyl-[acp] methyl ester. 3-Hydroxypimeloyl-[acp] methyl ester <=> Enoylpimeloyl-[acp] methyl ester + H2O (R10121, EC 4.2.1.59). Catalysed by 3-hydroxyacyl-[acyl-carrier-protein] dehydratase: fabZ.
9. Enoylpimeloyl-[acp] methyl ester <=> Pimeloyl-[acyl-carrier protein] methyl ester. Enoylpimeloyl-[acp] methyl ester + NADPH + H+ <=> Pimeloyl-[acyl-carrier protein] methyl ester + NADP+ (R10122, EC 1.3.1.10). Catalysed by enoyl-[acyl-carrier protein] reductase I: fabI.
10. Pimeloyl-[acyl-carrier protein] methyl ester <=> Pimeloyl-[acyl-carrier protein]. Pimeloyl-[acyl-carrier protein] methyl ester + H2O <=> Pimeloyl-[acyl-carrier protein] + Methanol (R09725, EC 3.1.1.85). Catalysed by pimeloyl-[acyl-carrier protein] methyl ester esterase: N296_514.

Riboflavin biosynthesis, plants and bacteria, GTP => riboflavin/FMN/FAD (module M00125, complete in this genome):
1. GTP <=> 2,5-Diamino-6-(5-phospho-D-ribosylamino)pyrimidin-4(3H)-one. GTP + 4 H2O <=> Formate + 2,5-Diamino-6-(5-phospho-D-ribosylamino)pyrimidin-4(3H)-one + 2 Orthophosphate (R00425, EC 3.5.4.25). Catalysed by GTP cyclohydrolase II: ribA (N296_4176); 3,4-dihydroxy 2-butanone 4-phosphate synthase / GTP cyclohydrolase II: ribB (N296_4183).
2. 2,5-Diamino-6-(5-phospho-D-ribosylamino)pyrimidin-4(3H)-one <=> 5-Amino-6-(5'-phosphoribosylamino)uracil. 2,5-Diamino-6-(5-phospho-D-ribosylamino)pyrimidin-4(3H)-one + H2O <=> 5-Amino-6-(5'-phosphoribosylamino)uracil + Ammonia (R03459, EC 3.5.4.26). Catalysed by diaminohydroxyphosphoribosylaminopyrimidine deaminase / 5-amino-6-(5-phosphoribosylamino)uracil reductase: ribD (N296_4185).
3. 5-Amino-6-(5'-phosphoribosylamino)uracil <=> 5-Amino-6-(5'-phospho-D-ribitylamino)uracil. 5-Amino-6-(5'-phospho-D-ribitylamino)uracil + NADP+ <=> 5-Amino-6-(5'-phosphoribosylamino)uracil + NADPH + H+ (R03458, EC 1.1.1.193). Catalysed by diaminohydroxyphosphoribosylaminopyrimidine deaminase / 5-amino-6-(5-phosphoribosylamino)uracil reductase: ribD.
4. 5-Amino-6-(5'-phospho-D-ribitylamino)uracil <=> 5-Amino-6-(1-D-ribitylamino)uracil. 5-Amino-6-(5'-phospho-D-ribitylamino)uracil + H2O <=> 5-Amino-6-(1-D-ribitylamino)uracil + Orthophosphate (R07280, EC 3.1.3.104). Catalysed by FMN hydrolase / 5-amino-6-(5-phospho-D-ribitylamino)uracil phosphatase: N296_5461.
5. New starting compound: D-Ribulose 5-phosphate <=> L-3,4-Dihydroxybutan-2-one 4-phosphate. D-Ribulose 5-phosphate <=> L-3,4-Dihydroxybutan-2-one 4-phosphate + Formate (R07281, EC 4.1.99.12). Catalysed by 3,4-dihydroxy 2-butanone 4-phosphate synthase / GTP cyclohydrolase II: ribB.
6. 5-Amino-6-(1-D-ribitylamino)uracil + L-3,4-Dihydroxybutan-2-one 4-phosphate <=> 6,7-Dimethyl-8-(D-ribityl)lumazine. 5-Amino-6-(1-D-ribitylamino)uracil + L-3,4-Dihydroxybutan-2-one 4-phosphate <=> 6,7-Dimethyl-8-(D-ribityl)lumazine + 2 H2O + Orthophosphate (R04457, EC 2.5.1.78). Catalysed by 6,7-dimethyl-8-ribityllumazine synthase: ribH (N296_4182).
7. 6,7-Dimethyl-8-(D-ribityl)lumazine <=> Riboflavin. 2 6,7-Dimethyl-8-(D-ribityl)lumazine <=> Riboflavin + 5-Amino-6-(1-D-ribitylamino)uracil (R00066, EC 2.5.1.9). Catalysed by riboflavin synthase: ribE (N296_4184).
8. Riboflavin <=> FMN. ATP + Riboflavin <=> ADP + FMN (R00549, EC 2.7.1.26). Catalysed by riboflavin kinase / FMN adenylyltransferase: ribF (N296_4711).
9. FMN <=> FAD. ATP + FMN <=> Diphosphate + FAD (R00161, EC 2.7.7.2). Catalysed by riboflavin kinase / FMN adenylyltransferase: ribF.

Methionine salvage pathway (module M00034, complete in this genome):
1. L-Methionine <=> S-Adenosyl-L-methionine. Orthophosphate + Diphosphate + S-Adenosyl-L-methionine <=> ATP + L-Methionine + H2O (R00177, EC 2.5.1.6). Catalysed by S-adenosylmethionine synthetase: metK (N296_559).
2. S-Adenosyl-L-methionine <=> S-Adenosylmethioninamine. S-Adenosyl-L-methionine + H+ <=> S-Adenosylmethioninamine + CO2 (R00178, EC 4.1.1.50). Catalysed by S-adenosylmethionine decarboxylase: speD (N296_4938), speD (N296_668).
3. S-Adenosylmethioninamine <=> 5'-Methylthioadenosine. S-Adenosylmethioninamine + Putrescine <=> 5'-Methylthioadenosine + Spermidine (R01920, EC 2.5.1.16). Catalysed by spermidine synthase: speE (N296_1734), speE (N296_4939).
4. 5'-Methylthioadenosine <=> 5-Methylthio-D-ribose. Reaction R01401. No gene is listed for this step.
5. 5-Methylthio-D-ribose <=> S-Methyl-5-thio-D-ribose 1-phosphate. Reaction R04143. No gene is listed for this step.
- Alternative to steps 4-5: 5'-Methylthioadenosine <=> S-Methyl-5-thio-D-ribose 1-phosphate. 5'-Methylthioadenosine + Orthophosphate <=> Adenine + S-Methyl-5-thio-D-ribose 1-phosphate (R01402, EC 2.4.2.28). Catalysed by purine-nucleoside/S-methyl-5'-thioadenosine phosphorylase / adenosine deaminase: N296_1510, N296_4692.
6. S-Methyl-5-thio-D-ribose 1-phosphate <=> S-Methyl-5-thio-D-ribulose 1-phosphate (R04420, EC 5.3.1.23). Catalysed by methylthioribose-1-phosphate isomerase: mtnA (N296_3280).
7. S-Methyl-5-thio-D-ribulose 1-phosphate <=> 2,3-Diketo-5-methylthiopentyl-1-phosphate. S-Methyl-5-thio-D-ribulose 1-phosphate <=> 2,3-Diketo-5-methylthiopentyl-1-phosphate + H2O (R07392, EC 4.2.1.109). Catalysed by methylthioribulose-1-phosphate dehydratase: mtnB (N296_1729).
8. 2,3-Diketo-5-methylthiopentyl-1-phosphate <=> 2-Hydroxy-3-keto-5-methylthiopentenyl-1-phosphate. Reaction R07393. No gene is listed for this step.
9. 2-Hydroxy-3-keto-5-methylthiopentenyl-1-phosphate <=> 1,2-Dihydroxy-5-(methylthio)pent-1-en-3-one. Reaction R07394. No gene is listed for this step.
- Alternative to steps 8-9: 2,3-Diketo-5-methylthiopentyl-1-phosphate <=> 1,2-Dihydroxy-5-(methylthio)pent-1-en-3-one. 2,3-Diketo-5-methylthiopentyl-1-phosphate + H2O <=> 1,2-Dihydroxy-5-(methylthio)pent-1-en-3-one + Orthophosphate (R07395, EC 3.1.3.77). Catalysed by enolase-phosphatase E1: mtnC (N296_1731).
10. 1,2-Dihydroxy-5-(methylthio)pent-1-en-3-one <=> 4-Methylthio-2-oxobutanoic acid. 1,2-Dihydroxy-5-(methylthio)pent-1-en-3-one + Oxygen <=> 4-Methylthio-2-oxobutanoic acid + Formate (R07364, EC 1.13.11.54). Catalysed by 1,2-dihydroxy-3-keto-5-methylthiopentene dioxygenase: mtnD (N296_1730).
11. 4-Methylthio-2-oxobutanoic acid <=> L-Methionine. 4-Methylthio-2-oxobutanoic acid + L-Glutamate <=> L-Methionine + 2-Oxoglutarate (R07396, EC 2.6.1.57). Catalysed by aromatic-amino-acid transaminase: N296_3252.

Leucine degradation, leucine => acetoacetate + acetyl-CoA (module M00036, complete in this genome):
1. L-Leucine <=> 4-Methyl-2-oxopentanoate. L-Leucine + 2-Oxoglutarate <=> 4-Methyl-2-oxopentanoate + L-Glutamate (R01090, EC 2.6.1.42). Catalysed by branched-chain amino acid aminotransferase: ilvE.
2. 4-Methyl-2-oxopentanoate + Enzyme N6-(lipoyl)lysine => [Dihydrolipoyllysine-residue (2-methylpropanoyl)transferase] S-(3-methylbutanoyl)dihydrolipoyllysine. 4-Methyl-2-oxopentanoate + Thiamin diphosphate <=> 3-Methyl-1-hydroxybutyl-ThPP + CO2 (R07601, EC 1.2.4.4). Catalysed by 2-oxoisovalerate dehydrogenase E1 component subunit alpha: bkdA1 (N296_2320), pdhA (N296_3539); 2-oxoisovalerate dehydrogenase E1 component subunit beta: bkdA2 (N296_2321), N296_3538. Then: 3-Methyl-1-hydroxybutyl-ThPP + Enzyme N6-(lipoyl)lysine <=> [Dihydrolipoyllysine-residue (2-methylpropanoyl)transferase] S-(3-methylbutanoyl)dihydrolipoyllysine + Thiamin diphosphate (R07602, EC 1.2.4.4). Catalysed by 2-oxoisovalerate dehydrogenase E1 component subunit alpha: bkdA1, pdhA; 2-oxoisovalerate dehydrogenase E1 component subunit beta: bkdA2, N296_3538.
3. [Dihydrolipoyllysine-residue (2-methylpropanoyl)transferase] S-(3-methylbutanoyl)dihydrolipoyllysine <=> 3-Methylbutanoyl-CoA + Enzyme N6-(dihydrolipoyl)lysine. 3-Methylbutanoyl-CoA + Enzyme N6-(dihydrolipoyl)lysine <=> CoA + [Dihydrolipoyllysine-residue (2-methylpropanoyl)transferase] S-(3-methylbutanoyl)dihydrolipoyllysine (R04097, EC 2.3.1.168). Catalysed by 2-oxoisovalerate dehydrogenase E2 component (dihydrolipoyl transacylase): bkdB (N296_2322), N296_3536.
4. Enzyme N6-(dihydrolipoyl)lysine <=> Enzyme N6-(lipoyl)lysine. Reaction R07618 (lpdA), as in step 6 of module M00009.
5. From the product of step 3: 3-Methylbutanoyl-CoA <=> 3-Methylcrotonyl-CoA. 3-Methylbutanoyl-CoA + FAD <=> 3-Methylcrotonyl-CoA + FADH2 (R04095, EC 1.3.8.4, 1.3.8.7). Catalysed by acyl-CoA dehydrogenase: N296_1577, N296_2623, N296_5151, N296_5167, N296_907; isovaleryl-CoA dehydrogenase: N296_2078.
6. 3-Methylcrotonyl-CoA <=> 3-Methylglutaconyl-CoA. ATP + 3-Methylcrotonyl-CoA + HCO3- <=> ADP + Orthophosphate + 3-Methylglutaconyl-CoA (R04138, EC 6.4.1.4). Catalysed by 3-methylcrotonyl-CoA carboxylase alpha subunit: N296_2075; 3-methylcrotonyl-CoA carboxylase beta subunit: N296_2077.
7. 3-Methylglutaconyl-CoA <=> (S)-3-Hydroxy-3-methylglutaryl-CoA. (S)-3-Hydroxy-3-methylglutaryl-CoA <=> 3-Methylglutaconyl-CoA + H2O (R02085, EC 4.2.1.18). Catalysed by methylglutaconyl-CoA hydratase: N296_2076.
8. (S)-3-Hydroxy-3-methylglutaryl-CoA <=> Acetoacetate. (S)-3-Hydroxy-3-methylglutaryl-CoA <=> Acetyl-CoA + Acetoacetate (R01360, EC 4.1.3.4). Catalysed by hydroxymethylglutaryl-CoA lyase: N296_2074.

Ubiquinone biosynthesis, prokaryotes, chorismate (+ polyprenyl-PP) => ubiquinol (module M00117, complete in this genome):
1. Chorismate <=> 4-Hydroxybenzoate. 4-Hydroxybenzoate + Pyruvate <=> Chorismate (R01302, EC 4.1.3.40). Catalysed by chorismate lyase: N296_5537.
2. 4-Hydroxybenzoate + all-trans-Polyprenyl diphosphate <=> 4-Hydroxy-3-polyprenylbenzoate. all-trans-Polyprenyl diphosphate + 4-Hydroxybenzoate <=> 4-Hydroxy-3-polyprenylbenzoate + Diphosphate (R05000, EC 2.5.1.39). Catalysed by 4-hydroxybenzoate polyprenyltransferase: ubiA (N296_5538).
3. 4-Hydroxy-3-polyprenylbenzoate <=> 2-Polyprenylphenol. 2-Polyprenylphenol + CO2 <=> 4-Hydroxy-3-polyprenylbenzoate (R04985, EC 4.1.1.98). Catalysed by 4-hydroxy-3-polyprenylbenzoate decarboxylase: ubiD (N296_5416); flavin prenyltransferase: N296_4148.
4. 2-Polyprenylphenol <=> 2-Polyprenyl-6-hydroxyphenol. 2-Polyprenylphenol + NADPH + H+ + Oxygen <=> 2-Polyprenyl-6-hydroxyphenol + NADP+ + H2O (R08768, EC 1.14.13.240). Catalysed by 2-polyprenylphenol 6-hydroxylase: N296_5399.
5. 2-Polyprenyl-6-hydroxyphenol <=> 2-Polyprenyl-6-methoxyphenol. 2-Polyprenyl-6-hydroxyphenol + S-Adenosyl-L-methionine <=> 2-Polyprenyl-6-methoxyphenol + S-Adenosyl-L-homocysteine (R08769, EC 2.1.1.222). Catalysed by 2-polyprenyl-6-hydroxyphenyl methylase / 3-demethylubiquinone-9 3-methyltransferase: ubiG (N296_3282).
6. 2-Polyprenyl-6-methoxyphenol <=> 2-Methoxy-6-all-trans-polyprenyl-1,4-benzoquinol. 2-Polyprenyl-6-methoxyphenol + Oxygen <=> 2-Methoxy-6-all-trans-polyprenyl-1,4-benzoquinol + H2O (R12658, EC 1.14.13.-). Catalysed by 2-octaprenyl-6-methoxyphenol hydroxylase: ubiH (N296_5401).
7. 2-Methoxy-6-all-trans-polyprenyl-1,4-benzoquinol <=> 5-Methoxy-2-methyl-3-(all-trans-polyprenyl)benzene-1,4-diol. S-Adenosyl-L-methionine + 2-Methoxy-6-all-trans-polyprenyl-1,4-benzoquinol <=> S-Adenosyl-L-homocysteine + 5-Methoxy-2-methyl-3-(all-trans-polyprenyl)benzene-1,4-diol (R09737, EC 2.1.1.201). Catalysed by demethylmenaquinone methyltransferase / 2-methoxy-6-polyprenyl-1,4-benzoquinol methylase: N296_5236.
8. 5-Methoxy-2-methyl-3-(all-trans-polyprenyl)benzene-1,4-diol <=> 3-Demethylubiquinol. 5-Methoxy-2-methyl-3-(all-trans-polyprenyl)benzene-1,4-diol + Reduced acceptor + Oxygen <=> 3-Demethylubiquinol + Acceptor + H2O (R12067, EC 1.14.99.60). Catalysed by 3-demethoxyubiquinol 3-hydroxylase: coq7 (N296_669).
9. 3-Demethylubiquinol <=> Ubiquinol. S-Adenosyl-L-methionine + 3-Demethylubiquinol <=> S-Adenosyl-L-homocysteine + Ubiquinol (R12657, EC 2.1.1.64). Catalysed by 2-polyprenyl-6-hydroxyphenyl methylase / 3-demethylubiquinone-9 3-methyltransferase: ubiG.

Methylcitrate cycle (module M00982, complete in this genome):
1. Oxaloacetate + Propanoyl-CoA <=> 2-Methylcitrate. 2-Methylcitrate + CoA <=> Propanoyl-CoA + Oxaloacetate + H2O (R00931, EC 2.3.3.5). Catalysed by 2-methylcitrate synthase: N296_822.
2. 2-Methylcitrate <=> 2-Methyl-trans-aconitate. 2-Methylcitrate <=> 2-Methyl-trans-aconitate + H2O (R11263, EC 4.2.1.117). Catalysed by 2-methylcitrate dehydratase (2-methyl-trans-aconitate forming): acnD (N296_821).
3. 2-Methyl-trans-aconitate <=> (Z)-But-2-ene-1,2,3-tricarboxylate (R11264, EC 5.3.3.-). Catalysed by 2-methylaconitate isomerase: prpF (N296_820).
